One subsystem of AGORA2 Helicobacter pylori UM066, a genome-scale metabolic model of Helicobacter pylori UM066, version 2.01: 4 reactions and 3 genes.
Reactions are grouped by the subsystem they have in other AGORA2 strains.

reaction | equation | compartment | EC | gene rule | PMID
Dimethylallyltranstransferase | Dimethylallyl diphosphate + Isopentenyl diphosphate => Geranyl diphosphate + Diphosphate | cytoplasm | 2.5.1.1 | unknown gene and N201_RS12445 and unknown genes | -
Geranyltranstransferase | Geranyl diphosphate + Isopentenyl diphosphate => Farnesyl diphosphate + Diphosphate | cytoplasm | 2.5.1.10 | unknown genes and N201_RS12445 and unknown gene) or N201_RS12445 | -
Farnesyltranstransferase (Trans, Trans, Cis-Geranylgeranyl Diphosphate-Generating) | Farnesyl diphosphate + Isopentenyl diphosphate => Diphosphate + trans,trans,cis-Geranylgeranyl diphosphate | cytoplasm | 2.5.1.- | N201_RS12850 | -
Squalene epoxidase (nad[c]) | H+ + NADH + O2 + squalene => (S)-2,3-epoxysqualene + H2O + NAD+ | cytoplasm | - | sodB [WP_000494623.1] | -

Subsystem: Cholesterol metabolism